AGORA2 Streptococcus pneumoniae gamPNI0373: Nucleotide salvage pathway
Organism: Streptococcus pneumoniae gamPNI0373
4 reactions and 4 genes.

reaction | equation | compartment | EC | gene rule | PMID
ADPT: Adenine Phosphoribosyltransferase | Adenine + 5-Phospho-alpha-D-ribose 1-diphosphate → AMP + Diphosphate | cytosol | 2.4.2.7, 2.4.2.8 | HMPREF1038_RS07645 | -
GUAPRT: Guanine Phosphoribosyltransferase | Guanine + 5-Phospho-alpha-D-ribose 1-diphosphate → GMP + Diphosphate | cytosol | 2.4.2.22, 2.4.2.7, 2.4.2.8 | HMPREF1038_RS00065 | -
HXPRT: Hypoxanthine Phosphoribosyltransferase (Hypoxanthine) | Hypoxanthine + 5-Phospho-alpha-D-ribose 1-diphosphate → IMP + Diphosphate | cytosol | 2.4.2.8 | HMPREF1038_RS00065 | -
UPPRT: uracil phosphoribosyltransferase | 5-Phospho-alpha-D-ribose 1-diphosphate + uracil → Diphosphate + UMP | cytosol | 2.4.2.9 | (HMPREF1038_RS03730 or HMPREF1038_RS06290) and HMPREF1038_RS06290 | -

Genes: HMPREF1038_RS07645, HMPREF1038_RS00065, HMPREF1038_RS03730, HMPREF1038_RS06290